PURINE METABOLISM in an organism or community that the file does not name
Subsystem of reduced_model_S23 (LewisLabUCSD/iCHO3K), a genome-scale metabolic model of an organism or community that the file does not name. It holds 32 reactions and 33 genes.

- atp c10h12n5o13p3 [cytosol] + amp c10h12n5o7p [peroxisome] <=> amp c10h12n5o7p [cytosol] + atp c10h12n5o13p3 [peroxisome]. ATP/AMP transport, peroxisomal, encoded by Slc25a17.
- h2o + amp c10h12n5o7p => phosphate + adenosine in the mitochondrion. Adenosine 5-monophosphate phosphohydrolase (mitochondrial) (EC 3.1.3.5), encoded by Nt5c2 or Nt5c1a or Nt5c3a or Nt5c or Nt5e or Nt5c1b or Nt5m.
- h2o + 2',3'-Cyclic AMP => proton + 3'-amp(2-) in the lysosome. 2',3'-Cyclic AMP 3'-nucleotidohydrolase (lysosomal), encoded by Cnp.
- h2o + 3'-amp(2-) => phosphate + adenosine in the lysosome. 3'-nucleotidase (AMP), lysosome (EC 3.1.3.6), encoded by Acp2 or Acp3 or Acp6 or Acp5 or Acp4.
- proton + h2o + adenosine => ammonium + inosine in the cytosol. Adenosine deaminase (EC 3.5.4.4), encoded by Ada.
- phosphate + inosine <=> alpha-d-ribose 1-phosphate + hypoxanthine in the cytosol. purine-nucleoside phosphorylase (Inosine) (EC 2.4.2.1, 2.4.2.15), encoded by Pnp.
- phosphate + deoxyinosine <=> 2-deoxy-d-ribose 1-phosphate + hypoxanthine in the cytosol. purine-nucleoside phosphorylase (Deoxyinosine) (EC 2.4.2.1, 2.4.2.4), encoded by Pnp.
- phosphate + deoxyadenosine <=> adenine + 2-deoxy-d-ribose 1-phosphate in the cytosol. purine-nucleoside phosphorylase (Deoxyadenosine) (EC 2.4.2.1), encoded by Pnp.
- phosphate + deoxyguanosine <=> 2-deoxy-d-ribose 1-phosphate + guanine in the cytosol. purine-nucleoside phosphorylase (Deoxyguanosine) (EC 2.4.2.1, 2.4.2.4), encoded by Pnp.
- phosphate + guanosine <=> alpha-d-ribose 1-phosphate + guanine in the cytosol. purine-nucleoside phosphorylase (Guanosine) (EC 2.4.2.1, 2.4.2.15), encoded by Pnp.
- proton + h2o + adenosine => ammonium + inosine in the extracellular space. Adenosine deaminase, extracellular (EC 3.5.4.4), encoded by Ada.
- h2o + l-glutamine + 5-phospho-alpha-d-ribose 1-diphosphate => diphosphate + l-glutamate(1-) + 5-phospho-beta-d-ribosylamine in the cytosol. glutamine phosphoribosyldiphosphate amidotransferase (EC 2.4.2.14), encoded by Ppat.
- atp c10h12n5o13p3 + glycine + 5-phospho-beta-d-ribosylamine => proton + phosphate + adp c10h12n5o10p2 + n1-(5-phospho-d-ribosyl)glycinamide in the cytosol. phosphoribosylglycinamide synthase (EC 6.3.4.13), encoded by Gart.
- 10-formyltetrahydrofolate + n1-(5-phospho-d-ribosyl)glycinamide => proton + 5,6,7,8-tetrahydrofolate + n2-formyl-n1-(5-phospho-d-ribosyl)glycinamide in the cytosol. phosphoribosylglycinamide formyltransferase (EC 2.1.2.2), encoded by Gart.
- atp c10h12n5o13p3 + h2o + l-glutamine + n2-formyl-n1-(5-phospho-d-ribosyl)glycinamide => proton + l-glutamate(1-) + phosphate + adp c10h12n5o10p2 + 2-(formamido)-n1-(5-phospho-d-ribosyl)acetamidine in the cytosol. phosphoribosylformylglycinamidine synthase (EC 6.3.5.3), encoded by Pfas.
- atp c10h12n5o13p3 + 2-(formamido)-n1-(5-phospho-d-ribosyl)acetamidine => 2 proton + phosphate + adp c10h12n5o10p2 + 5-amino-1-(5-phospho-d-ribosyl)imidazole in the cytosol. 2-(Formamido)-N1-(5-phosphoribosyl)acetamidine cyclo-ligase (ADP-forming) Purine metabolism EC:6.3.3.1, encoded by Gart.
- co2 + 5-amino-1-(5-phospho-d-ribosyl)imidazole <=> proton + 5-amino-1-(5-phospho-d-ribosyl)imidazole-4-carboxylate in the cytosol. phosphoribosylaminoimidazole carboxylase (EC 4.1.1.21), encoded by Paics.
- l-aspartate(1-) + atp c10h12n5o13p3 + 5-amino-1-(5-phospho-d-ribosyl)imidazole-4-carboxylate <=> proton + phosphate + adp c10h12n5o10p2 + (s)-2-[5-amino-1-(5-phospho-d-ribosyl)imidazole-4-carboxamido]succinate in the cytosol. phosphoribosylaminoimidazolesuccinocarboxamide synthase, encoded by Paics.
- (s)-2-[5-amino-1-(5-phospho-d-ribosyl)imidazole-4-carboxamido]succinate => fumarate + 5-amino-1-(5-phospho-d-ribosyl)imidazole-4-carboxamide in the cytosol. adenylosuccinate lyase, encoded by Adsl.
- 5-amino-1-(5-phospho-d-ribosyl)imidazole-4-carboxamide + 10-formyltetrahydrofolate <=> 5,6,7,8-tetrahydrofolate + 5-formamido-1-(5-phospho-d-ribosyl)imidazole-4-carboxamide in the cytosol. phosphoribosylaminoimidazolecarboxamide formyltransferase (EC 2.1.2.3), encoded by Atic.
- 5-formamido-1-(5-phospho-d-ribosyl)imidazole-4-carboxamide => h2o + imp c10h11n4o8p in the cytosol. IMP cyclohydrolase (EC 2.1.2.3, 3.5.4.10), encoded by Atic.
- h2o + imp c10h11n4o8p => phosphate + inosine in the cytosol. 5'-nucleotidase (IMP) (EC 3.1.3.5, 3.1.3.99), encoded by Nt5c2 or Nt5c1b or Nt5c1a or Nt5c3a or Nt5e.
- ammonium + nicotinamide adenine dinucleotide phosphate + imp c10h11n4o8p <=> 2 proton + nicotinamide adenine dinucleotide phosphate - reduced + gmp c10h12n5o8p in the cytosol. NADH:Guanosine-5-Phosphate Oxidoreductase (Deaminating), encoded by Gmpr2 or Gmpr.
- h2o + damp(2-) => phosphate + 2-deoxyadenosine in the lysosome. 5'-nucleotidase (dAMP), lysosome (EC 3.1.3.5, 3.1.3.89), encoded by Acp2 or Acp3 or Acp6 or Acp5.
- h2o + amp c10h12n5o7p => phosphate + adenosine in the lysosome. 5'-nucleotidase (AMP), lysosome (EC 3.1.3.5), encoded by Acp2 or Acp3 or Acp6 or Acp5.
- h2o + DGMP => phosphate + deoxyguanosine in the lysosome. 5'-nucleotidase (dGMP), lysosomal (EC 3.1.3.5, 3.1.3.89), encoded by Acp2 or Acp3 or Acp6 or Acp5.
- h2o + gmp c10h12n5o8p => phosphate + guanosine in the lysosome. 5'-nucleotidase (GMP), lysosome (EC 3.1.3.5), encoded by Acp2 or Acp3 or Acp6 or Acp5.
- h2o + diphosphate => proton + 2 phosphate in the peroxisome. Pyrophosphate phosphohydrolase EC:3.6.1.1, encoded by Ppa1 or Lhpp or LOC100756805.
- diphosphate + amp c10h12n5o7p <=> adenine + 5-phospho-alpha-d-ribose 1-diphosphate in the extracellular space. AMP:pyrophosphate phosphoribosyltransferase Purine metabolism EC:2.4.2.7 (EC 2.4.2.8), encoded by Hprt1 and Aprt.
- h2o + gtp c10h12n5o14p3 => proton + diphosphate + gmp c10h12n5o8p in the cytosol. Guanosine 5-triphosphate pyrophosphohydrolase Purine metabolism EC:3.6.1.19, encoded by Itpa.
- h2o + nicotinamide adenine dinucleotide + xanthine => proton + nicotinamide adenine dinucleotide - reduced + urate c5h4n4o3 in the cytosol. xanthine dehydrogenase (EC 1.17.1.4), encoded by Xdh.
- hydrogen peroxide + urate c5h4n4o3 <=> urea ch4n2o + alloxan in the cytosol. RE2888, encoded by Tpo or Prdx6.

Genes: Slc25a17, Gart, Nt5c2, Nt5c1a, Nt5c3a, Nt5c, Nt5e, Nt5c1b, Nt5m, Cnp, Acp2, Acp3, Acp6, Acp5, Acp4, Ada, Adsl, Atic, Paics, Ppat, Pfas, Pnp, Ppa1, Lhpp, LOC100756805, Hprt1, Aprt, Itpa, Gmpr2, Gmpr, Tpo, Prdx6, Xdh